De Novo Triacylglycerol Biosynthesis TG(a-21:0/a-17:0/i-15:0) (SMP0038319, PW039223)

Organism: Homo sapiens
Category: Metabolic

Description
A triglyceride (TG, triacylglycerol, TAG, or triacylglyceride) is an ester derived from glycerol and three fatty acids. Triglycerides are the main constituents of body fat in humans and other animals, as well as vegetable fat. They are also present in the blood to enable the bidirectional transference of adipose fat and blood glucose from the liver, and are a major component of human skin oils. (Wikipedia) De novo biosynthesis of triglycerides is also known as the phosphatidic acid pathway, and it is mainly associated with the liver and adipose tissue. All membrane-localized enzymes are coloured dark green in the image. First, dihydroxyacetone phosphate (or glycerone phosphate) from glycolysis is used by the cytosolic enzyme glycerol-3-phosphate dehydrogenase [NAD(+)] to synthesize sn-glycerol 3-phosphate. Second, the mitochondrial outer membrane enzyme glycerol-3-phosphate acyltransferase esterifies an acyl-group to the sn-1 position of sn-glycerol 3-phosphate to form 1-acyl-sn-glycerol 3-phosphate (lysophosphatidic acid or LPA). The next three steps are localized to the endoplasmic reticulum membrane. The enzyme 1-acyl-sn-glycerol-3-phosphate acyltransferase converts LPA into phosphatidic acid (1,2-diacyl-sn-glycerol 3-phosphate) by esterifying an acyl-group to the sn-2 position of the glycerol backbone. Next, magnesium-dependent phosphatidate phosphatase catalyzes the conversion of phosphatidic acid into diacylglycerol. Last, the enzyme diacylglycerol O-acyltransferase synthesizes triacylglycerol from diacylglycerol and a fatty acyl-CoA.

Proteins
Glycerol-3-phosphate acyltransferase 1, mitochondrial (GPAM, Q9HCL2); Glycerol-3-phosphate dehydrogenase [NAD(+)], cytoplasmic (GPD1, P21695); 1-acyl-sn-glycerol-3-phosphate acyltransferase alpha (AGPAT1, Q99943); Diacylglycerol O-acyltransferase 1 (DGAT1, O75907); Phosphatidate phosphatase LPIN1 (LPIN1, Q14693)

Metabolites
Anteisoheneicosanoyl-CoA; Anteisoheptadecanoyl-CoA; Coenzyme A; DG(a-21:0/a-17:0/0:0); Dihydroxyacetone phosphate; Glycerol 3-phosphate; Hydrogen Ion; Isopentadecanoyl-CoA; LPA(a-21:0/0:0); NAD; NADH; PA(a-21:0/a-17:0); Phosphate; TG(a-21:0/a-17:0/i-15:0); Water

Reactions
1. NADH + Dihydroxyacetone phosphate + Hydrogen Ion => NAD + Glycerol 3-phosphate; catalyst: Glycerol-3-phosphate dehydrogenase [NAD(+)], cytoplasmic (GPD1)
2. Anteisoheneicosanoyl-CoA + Glycerol 3-phosphate => Coenzyme A + LPA(a-21:0/0:0); catalyst: Glycerol-3-phosphate acyltransferase 1, mitochondrial (GPAM)
3. Anteisoheptadecanoyl-CoA + LPA(a-21:0/0:0) => Coenzyme A + PA(a-21:0/a-17:0); catalyst: 1-acyl-sn-glycerol-3-phosphate acyltransferase alpha (AGPAT1)
4. Water + PA(a-21:0/a-17:0) => DG(a-21:0/a-17:0/0:0) + Phosphate; catalyst: Phosphatidate phosphatase LPIN1 (LPIN1)
5. DG(a-21:0/a-17:0/0:0) + Isopentadecanoyl-CoA => Coenzyme A + TG(a-21:0/a-17:0/i-15:0); catalyst: Diacylglycerol O-acyltransferase 1 (DGAT1)

Linked pathways
Glycolysis via Dihydroxyacetone phosphate

References
PMID 18238778, PMID 21873652, PMID 16214399, PMID 8944226, PMID 24549054, PMID 7772607, PMID 14702039, PMID 17974005